Aminobenzoate degradation in Campylobacter jejuni subsp. jejuni 00-2544
Subsystem of 1383068.3 (emmamglass/Bacterial_Pathogens_GENRE_Database), a genome-scale metabolic model of Campylobacter jejuni subsp. jejuni 00-2544. It holds 8 reactions and 8 genes.
The model file names no subsystems; reactions are grouped by the subsystem or pathway that their identifiers have in BiGG, VMH, KEGG or MetaCyc, so a group may be only a fragment of its pathway.
Identifiers like vei:Veis_0353 are KEGG genes, often of other species, which seem to stand in for this genome's matching genes.

1. Acylamide aminohydrolase (rxn03869_c), EC 3.5.1.4
   Benzamide + H2O -> Benzoate + NH3  (cytosol)
   Genes: vei:Veis_0353 or lagg:B0E33_10030

2. Nitrile aminohydrolase (rxn03870_c), EC 3.5.5.1
   Cyanobenzene + 2 H2O <-> NH3 + Benzoate  (cytosol)
   Genes: cji:CJSA_0999

3. vanillin:NAD oxidoreductase (rxn03969_c), EC 1.2.1.67
   Vanillin + H2O + NAD <-> Vanillate + NADH + 2 H+  (cytosol)
   Genes: phr:C6569_00880

4. 4-Nitrophenylphosphatase (rxn27618_c), EC 3.1.3.1, 3.1.3.2, 3.1.3.41
   4-Nitrophenyl phosphate + H2O <-> PNP + Phosphate  (cytosol)
   Genes: trd:THERU_05875

5. 4-Hydroxybenzoate Carboxy-Lyase (Phenol-Forming) (rxn00921_c), EC 4.1.1.61
   4-Hydroxybenzoate + H+ -> Phenol + CO2  (cytosol)
   Genes: cje:Cj0768c

6. Benzoyl phosphate phosphohydrolase (rxn01034_c), EC 3.6.1.7
   Benzoyl phosphate + H2O -> Phosphate + H+ + Benzoate  (cytosol)
   Genes: laca:LAC1533_1324

7. rxn06609 (rxn06609_c), EC 1.1.99.31
   (S)-4-Hydroxymandelate + A <-> 4-Hydroxybenzoylformate + AH2  (cytosol)
   Genes: bhm:D558_0941

8. (S)-2-Hydroxy-2-Phenylacetate:Acceptor 2-Oxidoreductase (rxn07479_c), EC 1.1.99.31
   (S)-Mandelate + FMN <-> Benzoylformate + FMNH2  (cytosol)
   Genes: bhm:D558_0941